Valine, leucine and isoleucine degradation in Acinetobacter baumannii strain 470.3356
Subsystem of iCN718 strain model 470.3356, a genome-scale metabolic model of Acinetobacter baumannii strain 470.3356. It holds 14 reactions and 27 genes.

1. Branched-chain-amino-acid transaminase
   (S)-3-Methyl-2-oxopentanoate + L-Glutamate <=> 2-Oxoglutarate + L-Isoleucine  (cytosol)
   Genes: ABAYE0577

2. ACCDH
   Butanoyl-CoA + Flavin adenine dinucleotide oxidized <=> 3-Methylbut-2-enoyl-CoA + Flavin adenine dinucleotide reduced  (cytosol)
   Genes: (ABAYE0476 or ABAYE2013) or ABAYE2288

3. HVE
   3-Hydroxyisovaleryl-CoA <=> 3-Methylbut-2-enoyl-CoA + H2O  (cytosol)

4. MCTC_1
   3-Methylbut-2-enoyl-CoA + ATP C10H12N5O13P3 + Bicarbonate => 3-Methylglutaconyl-CoA + ADP C10H12N5O10P2 + Phosphate  (cytosol)
   Genes: ABAYE3079

5. HACDH
   H+ + (S)-Methylmalonate semialdehyde + Nicotinamide adenine dinucleotide - reduced <=> S-3-hydroxyisobutyrate + Nicotinamide adenine dinucleotide  (cytosol)
   Genes: ABAYE1411 or ABAYE2460 or ABAYE3470

6. HIBUTD
   S-3-hydroxyisobutyrate + Nicotinamide adenine dinucleotide => H+ + Malonate semialdehyde + Nicotinamide adenine dinucleotide - reduced  (cytosol)
   Genes: ABAYE3767

7. MADH
   (S)-Methylmalonate semialdehyde + Nicotinamide adenine dinucleotide => CO2 + Methylmalonate + Nicotinamide adenine dinucleotide - reduced  (cytosol)
   Genes: ABAYE1028 or ABAYE1460 or ABAYE2333 or ABAYE2837

8. R02661
   Flavin adenine dinucleotide oxidized + Isobutyryl-CoA <=> 2-Methylprop-2-enoyl-CoA + Flavin adenine dinucleotide reduced  (cytosol)
   Genes: ABAYE0476 or ABAYE2013

9. 3-hydroxyacyl-CoA dehydratase (3-hydroxyisobutyryl-CoA) (mitochondria), EC 4.2.1.17
   2-Methylprop-2-enoyl-CoA + H2O => (S)-3-Hydroxyisobutyryl-CoA  (cytosol)
   Genes: ABAYE0482 or ABAYE0915 or ABAYE2065 or ABAYE2290 or ABAYE2304 or ABAYE2311 or ABAYE2369 or ABAYE2370 or ABAYE2852 or ABAYE3186 or ABAYE3763 or ABAYE3764

10. 2-oxoisovalerate dehydrogenase (acylating; 3-methyl-2-oxopentanoate), EC 1.3.99.3
   2-Methylbutanoyl-CoA + Flavin adenine dinucleotide oxidized <=> Trans-2-Methylbut-2-enoyl-CoA + Flavin adenine dinucleotide reduced  (cytosol)
   Genes: ABAYE0476 or ABAYE2013

11. 2 Methylprop 2 enoyl CoA  2 Methylbut 2 enoyl CoA, EC 4.2.1.17
   Trans-2-Methylbut-2-enoyl-CoA + H2O => (S)-3-Hydroxy-2-methylbutyryl-CoA  (cytosol)
   Genes: ABAYE0482 or ABAYE0915 or ABAYE2065 or ABAYE2290 or ABAYE2304 or ABAYE2311 or ABAYE2369 or ABAYE2370 or ABAYE2852 or ABAYE3186 or ABAYE3763 or ABAYE3764

12. 3 hydroxyacyl CoA dehydrogenase  2 Methylacetoacetyl CoA, EC 1.1.1.178, 1.1.1.35
   (S)-3-Hydroxy-2-methylbutyryl-CoA + Nicotinamide adenine dinucleotide <=> 2-Methyl-3-acetoacetyl-CoA + H+ + Nicotinamide adenine dinucleotide - reduced  (cytosol)
   Genes: ABAYE1411 or ABAYE2460 or ABAYE3470

13. 2-Methylacetyl-CoA thiolase, EC 2.3.1.16, 2.3.1.9
   2-Methyl-3-acetoacetyl-CoA + Coenzyme A => Acetyl-CoA + Propanoyl-CoA  (cytosol)
   Genes: ABAYE3471

14. OOAP
   L-Alanine + (S)-Methylmalonate semialdehyde <=> L-3-Aminoisobutanoate + Pyruvate  (cytosol)
   Genes: ABAYE1295

Genes: ABAYE0482, ABAYE0915, ABAYE2065, ABAYE2290, ABAYE2304, ABAYE2311, ABAYE2369, ABAYE2370, ABAYE2852, ABAYE3186, ABAYE3763, ABAYE3764, ABAYE1411, ABAYE2460, ABAYE3470, ABAYE0577, ABAYE3767, ABAYE0476, ABAYE2013, ABAYE2288, ABAYE1028, ABAYE1460, ABAYE2333, ABAYE2837, ABAYE3471, ABAYE1295, ABAYE3079